Path2Models BMID000000141489: Tetracycline biosynthesis
Organism: Paenibacillus mucilaginosus 3016
1 reaction and 4 genes.
The model assigns no subsystems; reactions are grouped by the KEGG pathway of their KEGG reaction, so a group may be only a fragment of its pathway. Arrows are two-way because the pipeline did not curate directions.

1. Acetyl-CoA:carbon-dioxide ligase (ADP-forming) (MNXR358_i), EC 6.4.1.2
   H(+) + malonyl-CoA(5-) + ADP + phosphate <-> acetyl-CoA(4-) + ATP + bicarbonate  (intracellular)
   Genes: PM3016_1593 or PM3016_1594 or PM3016_2914 or PM3016_2915